A KEGG organism pathway
Organism: Cereibacter sphaeroides ATCC 17025 (Prokaryotes > Bacteria > Alphaproteobacteria > Cereibacter)
Derived from the reference map by orthology, which does not show that the pathway is active here.

Reactions:
Maleic acid <=> Fumarate (R01087, EC 5.2.1.1). Catalysed by maleate isomerase: Rsph17025_3174.
Nicotinate D-ribonucleotide <=> Deamino-NAD+. ATP + Nicotinate D-ribonucleotide <=> Diphosphate + Deamino-NAD+ (R03005, EC 2.7.7.18). Catalysed by nicotinate-nucleotide adenylyltransferase: Rsph17025_0489.
Deamino-NAD+ => NAD+. ATP + Deamino-NAD+ + Ammonia <=> AMP + Diphosphate + NAD+ (R00189, EC 6.3.1.5). Catalysed by NAD+ synthase: Rsph17025_1593.
Succinate semialdehyde => Succinate. Succinate semialdehyde + NAD+ + H2O <=> Succinate + NADH + H+ (R00713, EC 1.2.1.16). Catalysed by succinate-semialdehyde dehydrogenase / glutarate-semialdehyde dehydrogenase: Rsph17025_0213.
Succinate semialdehyde => Succinate. Succinate semialdehyde + NADP+ + H2O <=> Succinate + NADPH + H+ (R00714, EC 1.2.1.16, 1.2.1.79). Catalysed by succinate-semialdehyde dehydrogenase / glutarate-semialdehyde dehydrogenase: Rsph17025_0213.
Nicotinate D-ribonucleotide <=> Nicotinate. Nicotinate D-ribonucleotide + Diphosphate + ADP + Orthophosphate <=> Nicotinate + 5-Phospho-alpha-D-ribose 1-diphosphate + ATP + H2O + H+ (R01724, EC 6.3.4.21). Catalysed by nicotinate phosphoribosyltransferase: Rsph17025_0025.
Nicotinate D-ribonucleotide => Nicotinate D-ribonucleoside. Nicotinate D-ribonucleotide + H2O <=> Nicotinate D-ribonucleoside + Orthophosphate (R03346, EC 3.1.3.5). Catalysed by 5'/3'-nucleotidase: Rsph17025_1977.
Nicotinate D-ribonucleoside <=> Nicotinate. Nicotinate D-ribonucleoside + Orthophosphate <=> Nicotinate + alpha-D-Ribose 1-phosphate + H+ (R02295, EC 2.4.2.1). Catalysed by purine-nucleoside phosphorylase: Rsph17025_2286.
Deamino-NAD+ => Nicotinate D-ribonucleotide. Deamino-NAD+ + H2O <=> AMP + Nicotinate D-ribonucleotide (R03004, EC 3.6.1.22, 3.6.1.9). Catalysed by NAD+ diphosphatase: Rsph17025_0522; nucleoside triphosphate diphosphatase: Rsph17025_1109.
Nicotinamide => Nicotinate. Nicotinamide + H2O <=> Nicotinate + Ammonia (R01268, EC 3.5.1.19). Catalysed by nicotinamidase/pyrazinamidase: Rsph17025_0026.
NAD+ => Nicotinamide D-ribonucleotide. NAD+ + H2O <=> AMP + Nicotinamide D-ribonucleotide (R00103, EC 3.6.1.22, 3.6.1.9). Catalysed by NAD+ diphosphatase: Rsph17025_0522; nucleoside triphosphate diphosphatase: Rsph17025_1109.
Nicotinamide D-ribonucleotide <=> NAD+. ATP + Nicotinamide D-ribonucleotide <=> Diphosphate + NAD+ (R00137, EC 2.7.7.18). Catalysed by nicotinate-nucleotide adenylyltransferase: Rsph17025_0489.
NAD+ => NADP+. ATP + NAD+ <=> ADP + NADP+ (R00104, EC 2.7.1.23). Catalysed by NAD+ kinase: Rsph17025_0353.
NAD+ => Nicotinamide. NAD+ + Histone N6-acetyl-L-lysine + H2O <=> Nicotinamide + Histone-L-lysine + O-Acetyl-ADP-ribose + H+ (R10633, EC 2.3.1.286). Catalysed by NAD-dependent protein deacetylase/lipoamidase: Rsph17025_3213.
NAD+ => Nicotinamide. NAD+ + Protein N6-acetyl-L-lysine + H2O <=> Nicotinamide + Protein lysine + O-Acetyl-ADP-ribose + H+ (R10634, EC 2.3.1.286). Catalysed by NAD-dependent protein deacetylase/lipoamidase: Rsph17025_3213.
NAD+ <=> NADP+. NADPH + NAD+ + H+ <=> NADP+ + NADH + H+ (R13176, EC 7.1.1.1). Catalysed by proton-translocating NAD(P)+ transhydrogenase subunit alpha: Rsph17025_1582; proton-translocating NAD(P)+ transhydrogenase subunit beta: Rsph17025_1581.
Nicotinamide D-ribonucleotide => Nicotinate D-ribonucleotide. Nicotinamide D-ribonucleotide + H2O <=> Nicotinate D-ribonucleotide + Ammonia (R02322, EC 3.5.1.42). Catalysed by nicotinamide-nucleotide amidase: Rsph17025_1482, Rsph17025_3059.
Nicotinamide D-ribonucleotide => Nicotinamide-beta-riboside. Nicotinamide D-ribonucleotide + H2O <=> Nicotinamide-beta-riboside + Orthophosphate (R02323, EC 3.1.3.5). Catalysed by 5'/3'-nucleotidase: Rsph17025_1977.
Nicotinamide-beta-riboside <=> Nicotinamide. Nicotinamide-beta-riboside + Orthophosphate <=> Nicotinamide + alpha-D-Ribose 1-phosphate (R02294, EC 2.4.2.1). Catalysed by purine-nucleoside phosphorylase: Rsph17025_2286.

Name of this pathway: Nicotinate and nicotinamide metabolism - Cereibacter sphaeroides ATCC 17025
KEGG pathway rsq00760
Class: Metabolism > Metabolism of cofactors and vitamins
